Klebsiella_variicola_Metacyc (JunGeng/Microbiota-D3): dTDP-N-acetylthomosamine biosynthesis
Organism: Klebsiella variicola
4 reactions and 4 genes.

- alpha-D-glucopyranose 1-phosphate + H+ + dTTP -> dTDP-alpha-D-glucose + diphosphate in the system. glucose-1-phosphate thymidylyltransferase;dTDP-glucose pyrophosphorylase (EC 2.7.7.24), encoded by WP_002883307.1.
- dTDP-alpha-D-glucose -> dTDP-4-dehydro-6-deoxy-alpha-D-glucopyranose + H2O in the system. dTDP-glucose 4,6-dehydratase;dTDP-D-glucose 4,6-dehydratase;dTDP-glucose-4,6-dehydratase (EC 4.2.1.46), encoded by WP_040970780.1.
- 2-oxoglutarate + dTDP-4-amino-4,6-dideoxy-alpha-D-galactose <-> dTDP-4-dehydro-6-deoxy-alpha-D-glucopyranose + L-glutamate in the system. dTDP-4-dehydro-6-deoxy-D-glucose transaminase (EC 2.6.1.59), encoded by WP_012543244.1.
- acetyl-CoA + dTDP-4-amino-4,6-dideoxy-alpha-D-galactose -> CoA + H+ + dTDP-4-acetamido-4,6-dideoxy-alpha-D-galactose in the system. dTDP-4-amino-4,6-dideoxy-D-galactose acyltransferase (EC 2.3.1.210), encoded by WP_032734011.1. PMID 16855251.